Folate Metabolism in an organism or community that the file does not name
Subsystem of NP_bin_67_pep (JianfengLiu1/Biohydrogen_GEMs_iMeta), a genome-scale metabolic model of an organism or community that the file does not name. It holds 7 reactions and 6 genes.
The model file names no subsystems; reactions are grouped by the subsystem or pathway that their identifiers have in BiGG, VMH, KEGG or MetaCyc, so a group may be only a fragment of its pathway.

1. Folate reductase, EC 1.5.1.3
   Folate + NADPH + H+ -> 7,8-Dihydrofolate + NADP+  (cytosol)
   Genes: NP_bin_67_GM001016

2. Formate-tetrahydrofolate ligase, EC 6.3.4.3
   ATP + Formate + 5,6,7,8-Tetrahydrofolate -> 10-Formyltetrahydrofolate + ADP + Phosphate  (cytosol)
   Genes: NP_bin_67_GM000147

3. Methenyltetrahydrofolate cyclohydrolase, EC 1.5.1.15, 3.5.4.9
   H2O + 5,10-Methenyltetrahydrofolate <-> 10-Formyltetrahydrofolate + H+  (cytosol)
   Genes: NP_bin_67_GM000147

4. Glycine Cleavage System, EC 1.4.4.2, 1.8.1.4, 2.1.2.10
   Glycine + NAD+ + 5,6,7,8-Tetrahydrofolate -> CO2 + 5,10-Methylenetetrahydrofolate + NADH + Ammonium  (cytosol)
   Genes: NP_bin_67_GM000800 or NP_bin_67_GM000801 or (NP_bin_67_GM000800 and NP_bin_67_GM000801)

5. 5,10-methylenetetrahydrofolate reductase (NADH), EC 1.5.1.20
   2 H+ + 5,10-Methylenetetrahydrofolate + NADH -> 5-Methyltetrahydrofolate + NAD+  (cytosol)

6. 5 formethyltetrahydrofolate cyclo ligase, EC 6.3.3.2
   5-Formyltetrahydrofolate + ATP -> ADP + 5,10-Methenyltetrahydrofolate + Phosphate  (cytosol)
   Genes: NP_bin_67_GM000470

7. Tetrahydrofolate aminomethyltransferase, EC 2.1.2.10
   H2O + 5,10-Methenyltetrahydrofolate -> 5-Formyltetrahydrofolate + H+  (cytosol)
   Genes: NP_bin_67_GM001310

Genes: NP_bin_67_GM001016, NP_bin_67_GM000470, NP_bin_67_GM000147, NP_bin_67_GM000800, NP_bin_67_GM000801, NP_bin_67_GM001310